One subsystem of succinateanerobicNO3 (SBRG/MetPath), a genome-scale metabolic model of Escherichia coli str. K-12 substr. MG1655: 13 reactions and 25 genes.

1. Alanyl aminopeptidase (cys-gly), EC 3.4.11.1, 3.4.11.2, 3.4.11.23
   Cys-Gly + H2O -> L-Cysteine + Glycine  (cytosol)
   Genes: pepD [b0237] or pepN [b0932] or pepA [b4260] or pepB [b2523]

2. Cysteine Desulfhydrase, EC 4.4.1.1, 4.4.1.28, 4.4.1.8
   L-Cysteine + H2O -> Hydrogen sulfide + Ammonium + Pyruvate  (cytosol)
   Genes: tnaA [b3708] or metC [b3008]

3. Cysteine synthase, EC 2.5.1.47, 2.5.1.65
   O-Acetyl-L-serine + Hydrogen sulfide -> Acetate + L-Cysteine + H+  (cytosol)
   Genes: cysK [b2414] or cysM [b2421]

4. D-cysteine desulfhydrase, EC 4.4.1.15
   D-Cysteine + H2O -> Hydrogen sulfide + Ammonium + Pyruvate  (cytosol)
   Genes: dcyD [b1919]

5. L-cysteine sulfinic acid desulfurase, EC 4.1.1.12, 4.4.1.1
   3-Sulfino-L-alanine + 2 H+ -> L-Alanine + Sulfur dioxide  (cytosol)
   Genes: csdA [b2810]

6. 3-mercaptopyruvate sulfurtransferase, EC 2.8.1.2
   Hydrogen cyanide + Mercaptopyruvate -> H+ + Pyruvate + Thiocyanate  (cytosol)
   Genes: sseA [b2521]

7. Sulfate adenyltransferase, EC 2.7.7.4
   ATP + GTP + H2O + Sulfate -> Adenosine 5'-phosphosulfate + GDP + Phosphate + Diphosphate  (cytosol)
   Genes: cysN [b2751] and cysD [b2752]

8. Adenylyl-sulfate kinase, EC 2.7.1.25
   Adenosine 5'-phosphosulfate + ATP -> ADP + H+ + 3'-Phosphoadenylyl sulfate  (cytosol)
   Genes: cysC [b2750]

9. Phosphoadenylyl-sulfate reductase (thioredoxin), EC 1.8.4.8
   3'-Phosphoadenylyl sulfate + Reduced thioredoxin -> 2 H+ + Adenosine 3',5'-bisphosphate + Sulfite + Oxidized thioredoxin  (cytosol)
   Genes: (cysH [b2762] and trxC [b2582]) or (cysH [b2762] and trxA [b3781])

10. 3',5'-bisphosphate nucleotidase, EC 3.1.3.7, 3.1.3.97
   H2O + Adenosine 3',5'-bisphosphate -> AMP + Phosphate  (cytosol)
   Genes: cysQ [b4214]

11. Sulfite reductase (NADPH2)
   5 H+ + 3 NADPH + Sulfite -> 3 H2O + Hydrogen sulfide + 3 NADP+  (cytosol)
   Genes: cysI [b2763] and cysJ [b2764]

12. Phosphoadenylyl-sulfate reductase (glutaredoxin), EC 1.8.4.8
   Glutaredoxin (reduced) + 3'-Phosphoadenylyl sulfate -> Glutaredoxin (oxidized) + 2 H+ + Adenosine 3',5'-bisphosphate + Sulfite  (cytosol)
   Genes: (cysH [b2762] and grxA [b0849]) or (cysH [b2762] and grxB [b1064]) or (cysH [b2762] and grxD [b1654]) or (cysH [b2762] and grxC [b3610])

13. Serine O-acetyltransferase, EC 2.3.1.30
   Acetyl-CoA + L-Serine <-> O-Acetyl-L-serine + CoA  (cytosol)
   Genes: cysE [b3607]

Genes: cysC, pepD, pepN, pepA, pepB, cysQ, dcyD, tnaA, metC, cysK, cysM, csdA, sseA, cysH, trxC, trxA, grxA, grxB, grxD, grxC, cysN, cysD, cysE, cysI, cysJ

Subsystem: Cysteine Metabolism